De Novo Triacylglycerol Biosynthesis TG(18:2(9Z,12Z)/20:3(5Z,8Z,11Z)/24:0) (SMP0075518, PW076534)

Organism: Bos taurus
Category: Metabolic

Description
A triglyceride (TG, triacylglycerol, TAG, or triacylglyceride) is an ester derived from glycerol and three fatty acids. Triglycerides are the main constituents of body fat in humans and other animals, as well as vegetable fat. They are also present in the blood to enable the bidirectional transference of adipose fat and blood glucose from the liver, and are a major component of human skin oils (Wikipedia). De novo biosynthesis of triglycerides is also known as the phosphatidic acid pathway, and it is mainly associated with the liver and adipose tissue. All membrane-localized enzymes are coloured dark green in the image. First, dihydroxyacetone phosphate (or glycerone phosphate) from glycolysis is used by the cytosolic enzyme glycerol-3-phosphate dehydrogenase [NAD(+)] to synthesize sn-glycerol 3-phosphate. Second, the mitochondrial outer membrane enzyme glycerol-3-phosphate acyltransferase esterifies an acyl-group to the sn-1 position of sn-glycerol 3-phosphate to form 1-acyl-sn-glycerol 3-phosphate (lysophosphatidic acid or LPA). The next three steps are localized to the endoplasmic reticulum membrane. The enzyme 1-acyl-sn-glycerol-3-phosphate acyltransferase converts LPA into phosphatidic acid (1,2-diacyl-sn-glycerol 3-phosphate) by esterifying an acyl-group to the sn-2 position of the glycerol backbone. Next, magnesium-dependent phosphatidate phosphatase catalyzes the conversion of phosphatidic acid into diacylglycerol. Last, the enzyme diacylglycerol O-acyltransferase synthesizes triacylglycerol from diacylglycerol and a fatty acyl-CoA.

Proteins
Glycerol-3-phosphate dehydrogenase [NAD(+)], cytoplasmic (GPD1, Q5EA88); Dihydroxyacetone phosphate acyltransferase (GNPAT, A4IF87); Lipin 1 (LPIN1, E1BPE8); Diacylglycerol O-acyltransferase 1 (DGAT1, Q8MK44); 1-acyl-sn-glycerol-3-phosphate acyltransferase alpha (AGPAT1, Q95JH2)

Metabolites
Coenzyme A; DG(18:2(9Z,12Z)/20:3(5Z,8Z,11Z)/0:0); Dihydroxyacetone phosphate; Glycerol 3-phosphate; Hydrogen Ion; LPA(18:2(9Z,12Z)/0:0); Linoleoyl-CoA; Meadoyl-CoA; NAD; NADH; PA(18:2(9Z,12Z)/20:3(5Z,8Z,11Z)); Phosphate; TG(18:2(9Z,12Z)/20:3(5Z,8Z,11Z)/24:0); Tetracosanoyl-CoA; Water

Steps
1. NADH + Dihydroxyacetone phosphate + Hydrogen Ion => NAD + Glycerol 3-phosphate; enzyme: Glycerol-3-phosphate dehydrogenase [NAD(+)], cytoplasmic (GPD1)
2. Linoleoyl-CoA + Glycerol 3-phosphate => Coenzyme A + LPA(18:2(9Z,12Z)/0:0); enzyme: Dihydroxyacetone phosphate acyltransferase (GNPAT)
3. Transport: LPA(18:2(9Z,12Z)/0:0) [Mitochondrial Outer Membrane] => LPA(18:2(9Z,12Z)/0:0) [Endoplasmic Reticulum Membrane]
4. LPA(18:2(9Z,12Z)/0:0) + Meadoyl-CoA => Coenzyme A + PA(18:2(9Z,12Z)/20:3(5Z,8Z,11Z)); enzyme: 1-acyl-sn-glycerol-3-phosphate acyltransferase alpha (AGPAT1)
5. Water + PA(18:2(9Z,12Z)/20:3(5Z,8Z,11Z)) => Phosphate + DG(18:2(9Z,12Z)/20:3(5Z,8Z,11Z)/0:0); enzyme: Lipin 1 (LPIN1)
6. Tetracosanoyl-CoA + DG(18:2(9Z,12Z)/20:3(5Z,8Z,11Z)/0:0) => Coenzyme A + TG(18:2(9Z,12Z)/20:3(5Z,8Z,11Z)/24:0); enzyme: Diacylglycerol O-acyltransferase 1 (DGAT1)

Linked pathways
Glycolysis via Dihydroxyacetone phosphate